Leptospira_interrogans_serovar_Lai_str._56601_SEED_model (yw595/SEED): Glycine cleavage system
Organism: Leptospira interrogans serovar Lai str. 56601
3 reactions and 5 genes.

- Glycine + H+ + Lipoylprotein -> CO2 + S-Aminomethyldihydrolipoylprotein in the cytosol. glycine:lipoylprotein oxidoreductase (decarboxylating and (EC 1.4.4.2), encoded by peg.360.
- Tetrahydrofolate + S-Aminomethyldihydrolipoylprotein -> NH3 + 5-10-Methylenetetrahydrofolate + Dihydrolipolprotein in the cytosol. S-aminomethyldihydrolipoylprotein:(6S)-tetrahydrofolate (EC 2.1.2.10), encoded by peg.361 and peg.362.
- NADH + H+ + Lipoylprotein -> NAD + Dihydrolipolprotein in the cytosol. dihydrolipoylprotein:NAD+ oxidoreductase (EC 1.8.1.4), encoded by (peg.2115) or (peg.2886) or (peg.360 and peg.361) or (peg.361).